AGORA2 Escherichia coli O157 H7 str EC4191: Drug metabolism (part 1 of 2)
Organism: Escherichia coli O157 H7 str EC4191
184 reactions and 5 genes.

- 1-hydroxy S-ibuprofen-glucuronide + Water => 1-hydroxy S-ibuprofen + D-glucuronate + proton in the cytosol. 1-hydroxy S-ibuprofen beta-glucuronidase, encoded by 702434.4.4306_56.peg or 702434.4.4307_56.peg.
- 1-OH-midazolam-glucuronide + Water => 1-OH-midazolam + D-glucuronate in the cytosol. 1-OH-midazolam-glucuronide beta-glucuronidase, encoded by 702434.4.4306_56.peg or 702434.4.4307_56.peg.
- 2-hydroxy-atorvastatin-acyl-glucuronide + Water => 2-hydroxy-atorvastatin-acid / ortho-hydroxy-atorvastatin acid + D-glucuronate + proton in the cytosol. 2-hydroxy-atorvastatin-acyl-glucuronide beta-glucuronidase, encoded by 702434.4.4306_56.peg or 702434.4.4307_56.peg.
- 2-hydroxy-atorvastatin-lactone-glucuronide + Water => 2-hydroxy-atorvastatin-lactone / ortho-hydroxy-atorvastatin lactone + D-glucuronate in the cytosol. 2-hydroxy-atorvastatin-lactone-glucuronide beta-glucuronidase, encoded by 702434.4.4306_56.peg or 702434.4.4307_56.peg.
- 2-hydroxy S-ibuprofen-glucuronide + Water => 2-hydroxy-S-ibuprofen + D-glucuronate + proton in the cytosol. 2-hydroxy-S-ibuprofen beta-glucuronidase, encoded by 702434.4.4306_56.peg or 702434.4.4307_56.peg.
- 2-Hydroxy Carbamazepine Glucuronide + Water => 2-Hydroxycarbamazepine + D-glucuronate in the cytosol. 2-Hydroxy Carbamazepine Glucuronide beta-glucuronidase, encoded by 702434.4.4306_56.peg or 702434.4.4307_56.peg.
- 2-Hydroxymetronidazole Glucuronide + Water => 2-Hydroxymetronidazole + D-glucuronate in the cytosol. 2-Hydroxymetronidazole Glucuronide beta-glucuronidase, encoded by 702434.4.4306_56.peg or 702434.4.4307_56.peg.
- 3-hydroxy S-ibuprofen-glucuronide + Water => 3-hydroxy S-ibuprofen + D-glucuronate + proton in the cytosol. 3-hydroxy S-ibuprofen beta-glucuronidase, encoded by 702434.4.4306_56.peg or 702434.4.4307_56.peg.
- 3-Hydroxy Carbamazepine Glucuronide + Water => 3-Hydroxycarbamazepine + D-glucuronate in the cytosol. 3-Hydroxy Carbamazepine Glucuronide beta-glucuronidase, encoded by 702434.4.4306_56.peg or 702434.4.4307_56.peg.
- 3-Hydroxydesloratadine Glucuronide + Water => 3-Hydroxydesloratadine + D-glucuronate in the cytosol. 3-Hydroxydesloratadine Glucuronide beta-glucuronidase, encoded by 702434.4.4306_56.peg or 702434.4.4307_56.peg.
- 3-Hydroxy N-Desethylamiodarone Glucuronide (3-Hydroxy_MDEA_Glc) (M15) + Water => 3-Hydroxy N-Desethylamiodarone (3-Hydroxy_MDEA) (M8) + D-glucuronate in the cytosol. 3-Hydroxy N-Desethylamiodarone Glucuronide (3-Hydroxy_MDEA_Glc) (M15) beta-glucuronidase, encoded by 702434.4.4306_56.peg or 702434.4.4307_56.peg.
- 3-Hydroxymorphinan O-Glucuronide + Water => 3-Hydroxymorphinan + D-glucuronate in the cytosol. 3-Hydroxymorphinan O-Glucuronide beta-glucuronidase, encoded by 702434.4.4306_56.peg or 702434.4.4307_56.peg.
- 4-Dehydroxytempol 1-O-Glucuronide + Water => 4-Dehydroxytempol + D-glucuronate + proton in the cytosol. 4-Dehydroxytempol 1-O-Glucuronide beta-glucuronidase, encoded by 702434.4.4306_56.peg or 702434.4.4307_56.peg.
- 4-OH-midazolam-glucuronide + Water => 4-OH-midazolam + D-glucuronate in the cytosol. 4-OH-midazolam-glucuronide beta-glucuronidase, encoded by 702434.4.4306_56.peg or 702434.4.4307_56.peg.
- 4-Hydroxydiclofenac Glucuronide + Water => 4-Hydroxydiclofenac + D-glucuronate + proton in the cytosol. 4-Hydroxydiclofenac Glucuronide beta-glucuronidase, encoded by 702434.4.4306_56.peg or 702434.4.4307_56.peg.
- 4-Hydroxybenzyl Ketoprofen Glucuronide + Water => 4-Hydroxybenzyl Ketoprofen + D-glucuronate + proton in the cytosol. 4-Hydroxybenzyl Ketoprofen Glucuronide beta-glucuronidase, encoded by 702434.4.4306_56.peg or 702434.4.4307_56.peg.
- 4-Hydroxy Levamisole Glucuronide + Water => 4-Hydroxy Levamisole (M1) + D-glucuronate in the cytosol. 4-Hydroxy Levamisole Glucuronide beta-glucuronidase, encoded by 702434.4.4306_56.peg or 702434.4.4307_56.peg.
- 4-Hydroxymethamphetamine Glucuronide + Water => 4-Hydroxymethamphetamine + D-glucuronate + proton in the cytosol. 4-Hydroxymethamphetamine Glucuronide beta-glucuronidase, encoded by 702434.4.4306_56.peg or 702434.4.4307_56.peg.
- 4-Hydroxypropranolol Glucuronide + Water => 4-Hydroxypropanolol + D-glucuronate in the cytosol. 4-Hydroxypropranolol Glucuronide beta-glucuronidase, encoded by 702434.4.4306_56.peg or 702434.4.4307_56.peg.
- 4-Hydroxy Triazolam Glucuronide + Water => 4-Hydroxytriazolam + D-glucuronate in the cytosol. 4-Hydroxy Triazolam Glucuronide beta-glucuronidase, encoded by 702434.4.4306_56.peg or 702434.4.4307_56.peg.
- 4-Hydroxyvoriconazole Glucuronide + Water => 4-Hydroxyvoriconazole + D-glucuronate + proton in the cytosol. 4-Hydroxyvoriconazole Glucuronide beta-glucuronidase, encoded by 702434.4.4306_56.peg or 702434.4.4307_56.peg.
- 5-hydroxy-fluvastatin-glucuronide + Water => 5-hydroxy-fluvastatin + D-glucuronate in the cytosol. 5-hydroxy-fluvastatin-glucuronide beta-glucuronidase, encoded by 702434.4.4306_56.peg or 702434.4.4307_56.peg.
- 5-Hydroxy-Sulfapyridine-O-Glucuronide + Water => 5-Hydroxy-Sulfapyridine + D-glucuronate + proton in the cytosol. 5-Hydroxy-Sulfapyridine-O-Glucuronide beta-glucuronidase, encoded by 702434.4.4306_56.peg or 702434.4.4307_56.peg.
- 6-beta-OH-gliclazide-glucuronide + Water => 6-beta-OH-gliclazide + D-glucuronate in the cytosol. 6-beta-OH-gliclazide-glucuronide beta-glucuronidase, encoded by 702434.4.4306_56.peg or 702434.4.4307_56.peg.
- 6-hydroxy-fluvastatin-glucuronide + Water => 6-hydroxy-fluvastatin + D-glucuronate in the cytosol. 6-hydroxy-fluvastatin-glucuronide beta-glucuronidase, encoded by 702434.4.4306_56.peg or 702434.4.4307_56.peg.
- 7-beta-OH-gliclazide-glucuronide + Water => 7-beta-OH-gliclazide + D-glucuronate in the cytosol. 7-beta-OH-gliclazide beta-glucuronidase, encoded by 702434.4.4306_56.peg or 702434.4.4307_56.peg.
- 7-hydroxy-Efavirenz Glucuronide + Water => 7-hydroxy-Efavirenz + D-glucuronate + proton in the cytosol. 7-hydroxy-Efavirenz Glucuronide beta-glucuronidase, encoded by 702434.4.4306_56.peg or 702434.4.4307_56.peg.
- 8,14-Dihydroxyefavirenz Glucuronide + Water => 8,14-Dihydroxyefavirenz + D-glucuronate + proton in the cytosol. 8 14-Dihydroxyefavirenz Glucuronide beta-glucuronidase, encoded by 702434.4.4306_56.peg or 702434.4.4307_56.peg.
- 8-hydroxy-Efavirenz Glucuronide + Water => 8-hydroxy-Efavirenz + D-glucuronate + proton in the cytosol. 8-hydroxy-Efavirenz Glucuronide beta-glucuronidase, encoded by 702434.4.4306_56.peg or 702434.4.4307_56.peg.
- 5-Aminosalicylic Acid (Mesalamine) + Acetyl-CoA => N-Acetyl-5-Aminosalicylic Acid + Coenzyme A in the cytosol. 5-aminosalicylic acid acetylation, encoded by 702434.4.668_48.peg or 702434.4.669_48.peg.
- Acetaminophen glucuronide + Water => acetaminophen/ paracetamol + D-glucuronate in the cytosol. Acetaminophen glucuronide beta-glucuronidase, encoded by 702434.4.4306_56.peg or 702434.4.4307_56.peg.
- Acetaminophen Glucuronide + Water => acetaminophen/ paracetamol + D-glucuronate in the cytosol. Acetaminophen Glucuronide beta-glucuronidase, encoded by 702434.4.4306_56.peg or 702434.4.4307_56.peg.
- Acetyl 4-Aminobenzoylglycine Glucuronide + Water => Acetyl 4-Aminobenzoylglycine + D-glucuronate in the cytosol. Acetyl 4-Aminobenzoylglycine Glucuronide beta-glucuronidase, encoded by 702434.4.4306_56.peg or 702434.4.4307_56.peg.
- O2 [periplasm] + R788 (Fostamatinib) [periplasm] => Carbon dioxide [periplasm] + proton [cytosol] + hydrogenphosphate [cytosol] + R406 [periplasm]. Glycerone Phosphate Phosphohydrolase (Fostamatinib), periplasmatic, no gene assigned.
- 4-Hydroxyalprazolam Glucuronide + Water => 4-Hydroxyalprazolam + D-glucuronate in the cytosol. 4-Hydroxyalprazolam Glucuronide beta-glucuronidase, encoded by 702434.4.4306_56.peg or 702434.4.4307_56.peg.
- Alpha-Hydroxyalprazolam Glucuronide + Water => Alpha-Hydroxyalprazolam + D-glucuronate in the cytosol. Alpha-Hydroxyalprazolam Glucuronide beta-glucuronidase, encoded by 702434.4.4306_56.peg or 702434.4.4307_56.peg.
- Desmethylalfentanil Glucuronide (AM14 Glucuronide) + Water => Desmethylalfentanil (AM14) + D-glucuronate + proton in the cytosol. Desmethylalfentanil Glucuronide (AM14 Glucuronide) beta-glucuronidase, encoded by 702434.4.4306_56.peg or 702434.4.4307_56.peg.
- AM1c-glucuronide (cyclosporine) + Water => AM1c (cyclosporine) + D-glucuronate in the cytosol. AM1c-glucuronide (cyclosporine) beta-glucuronidase, encoded by 702434.4.4306_56.peg or 702434.4.4307_56.peg.
- N-(4-Hydroxyphenyl)Propanamide Glucuronide (AM5 Glucuronide) + Water => N-(4-Hydroxyphenyl)Propanamide (AM5) + D-glucuronate + proton in the cytosol. N-(4-Hydroxyphenyl)Propanamide Glucuronide (AM5 Glucuronide) beta-glucuronidase, encoded by 702434.4.4306_56.peg or 702434.4.4307_56.peg.
- Desmethylnoralfentanil Glucuronide (AM6 Glucuronide) + Water => Desmethylnoralfentanil (AM6) + D-glucuronate + proton in the cytosol. Desmethylnoralfentanil Glucuronide (AM6 Glucuronide) beta-glucuronidase, encoded by 702434.4.4306_56.peg or 702434.4.4307_56.peg.
- Carboxylamiodarone Glucuronide (M19) + Water => Carboxylamiodarone (M12) + D-glucuronate + proton in the cytosol. Carboxylamiodarone Glucuronide (M19) beta-glucuronidase, encoded by 702434.4.4306_56.peg or 702434.4.4307_56.peg.
- Amiodarone Glucuronide (M16) + Water => Amiodarone + D-glucuronate + proton in the cytosol. Amiodarone Glucuronide (M16) beta-glucuronidase, encoded by 702434.4.4306_56.peg or 702434.4.4307_56.peg.
- Amantadine M6 Glucuronide + Water => Oxidation Product Of M3 M6 + D-glucuronate in the cytosol. Amantadine M6 Glucuronide beta-glucuronidase, encoded by 702434.4.4306_56.peg or 702434.4.4307_56.peg.
- 4-Aminobenzoylglycine Glucuronide + Water => 4-Aminobenzoylglycine + D-glucuronate in the cytosol. 4-Aminobenzoylglycine Glucuronide beta-glucuronidase, encoded by 702434.4.4306_56.peg or 702434.4.4307_56.peg.
- atorvastatin-acyl-glucuronide / G2 => atorvastatin-lactone + D-glucuronate in the cytosol. atorvastatin-acyl-glucuronide / G2 beta-glucuronidase, encoded by 702434.4.4306_56.peg or 702434.4.4307_56.peg.
- atorvastatin-ether-glucuronide -G1 + 2 Water => atorvastatin-acid + 2 D-glucuronate in the cytosol. atorvastatin-ether-glucuronide -G1 beta-glucuronidase, encoded by 702434.4.4306_56.peg or 702434.4.4307_56.peg.
- atorvastatin-lactone-ether-glucuronide / G3 + Water => atorvastatin-lactone + D-glucuronate in the cytosol. atorvastatin-lactone-ether-glucuronide / G3 beta-glucuronidase, encoded by 702434.4.4306_56.peg or 702434.4.4307_56.peg.
- Bis-(P-Hydroxy-Phenyl)-Pyridyl-2-Methane Glucuronide + Water => (Bis-(P-Hydroxyphenyl)-Pyridyl-2-Methane + D-glucuronate + proton in the cytosol. Bis-(P-Hydroxy-Phenyl)-Pyridyl-2-Methane Glucuronide beta-glucuronidase, encoded by 702434.4.4306_56.peg or 702434.4.4307_56.peg.
- BILR M10 + Water => BILR 355 + D-glucuronate + proton in the cytosol. BILR M10 beta-glucuronidase, encoded by 702434.4.4306_56.peg or 702434.4.4307_56.peg.
- BILR M12 + Water => BILR M7 + D-glucuronate + proton in the cytosol. BILR M12 beta-glucuronidase, encoded by 702434.4.4306_56.peg or 702434.4.4307_56.peg.
- BILR M15 + Water => BILR M14 + D-glucuronate + proton in the cytosol. BILR M15 beta-glucuronidase, encoded by 702434.4.4306_56.peg or 702434.4.4307_56.peg.
- BILR M16 + Water => BILR 355 + D-glucuronate + proton in the cytosol. BILR M16 beta-glucuronidase, encoded by 702434.4.4306_56.peg or 702434.4.4307_56.peg.
- Bosentan Glucuronide + Water => Bosentan + D-glucuronate + proton in the cytosol. Bosentan Glucuronide beta-glucuronidase, encoded by 702434.4.4306_56.peg or 702434.4.4307_56.peg.
- Benzoic Acid Glucuronide + Water => benzoate + D-glucuronate + proton in the cytosol. Benzoic Acid Glucuronide beta-glucuronidase, encoded by 702434.4.4306_56.peg or 702434.4.4307_56.peg.
- Chloramphenicol [periplasm] + proton [cytosol] + Nicotinamide adenine dinucleotide phosphate - reduced [cytosol] <=> Water [cytosol] + Nicotinamide adenine dinucleotide phosphate [cytosol] + Nitrosochloramphenicol [periplasm]. Chloramphenicol Microbiota nitroreduction, periplasmatic, no gene assigned.
- S-carboxy ibuprofen glucuronide + Water => S-carboxy ibuprofen + D-glucuronate + proton in the cytosol. S-carboxy ibuprofen beta-glucuronidase, encoded by 702434.4.4306_56.peg or 702434.4.4307_56.peg.
- Carbamazepine Glucuronide + Water => Carbamazepine + D-glucuronate in the cytosol. Carbamazepine Glucuronide beta-glucuronidase, encoded by 702434.4.4306_56.peg or 702434.4.4307_56.peg.
- 4 proton [cytosol] + 0.5 O2 [cytosol] + Ubiquinol-8 [cytosol] => Water [cytosol] + 4 proton [periplasm] + Ubiquinone-8 [cytosol]. Cytochrome Cbb3 oxidase (Ubiquinol), periplasmatic, no gene assigned.
- CD6168 Glucuronide + Water => CD6168 + D-glucuronate + 2 proton in the cytosol. CD6168 Glucuronide beta-glucuronidase, encoded by 702434.4.4306_56.peg or 702434.4.4307_56.peg.
- Chloramphenicol 3-Glucuronide + Water => Chloramphenicol + D-glucuronate in the cytosol. Chloramphenicol 3-Glucuronide beta-glucuronidase, encoded by 702434.4.4306_56.peg or 702434.4.4307_56.peg.
- Carboxycelecoxib Glucuronide + Water => Carboxycelecoxib + D-glucuronate + proton in the cytosol. Carboxycelecoxib Glucuronide beta-glucuronidase, encoded by 702434.4.4306_56.peg or 702434.4.4307_56.peg.
- Celecoxib Glucuronide + Water => Celecoxib + D-glucuronate in the cytosol. Celecoxib Glucuronide beta-glucuronidase, encoded by 702434.4.4306_56.peg or 702434.4.4307_56.peg.
- Clopidogrel Acyl-Beta-D-Glucuronide + Water => Clopidogrel Carboxylic Acid + D-glucuronate in the cytosol. Clopidogrel Acyl-Beta-D-Glucuronide beta-glucuronidase, encoded by 702434.4.4306_56.peg or 702434.4.4307_56.peg.
- cerivastatin-M1-glucuronide + Water => cerivastatin-M1 + D-glucuronate in the cytosol. cerivastatin-M1-glucuronide beta-glucuronidase, encoded by 702434.4.4306_56.peg or 702434.4.4307_56.peg.
- cerivastatin-M23-glucuronide + Water => cerivastatin-M23 + D-glucuronate in the cytosol. cerivastatin-M23-glucuronide beta-glucuronidase, encoded by 702434.4.4306_56.peg or 702434.4.4307_56.peg.
- Clonazepam [periplasm] + 3 proton [cytosol] + 3 Nicotinamide adenine dinucleotide phosphate - reduced [cytosol] <=> 7-Aminoclonazepam [periplasm] + 2 Water [cytosol] + 3 Nicotinamide adenine dinucleotide phosphate [cytosol]. Clonazepam Microbiota nitroreduction, periplasmatic, no gene assigned.
- Deaminated Amiodarone Glucuronide (M14) + Water => Deaminated Amiodarone (M5) + D-glucuronate in the cytosol. Deaminated Amiodarone Glucuronide (M14) beta-glucuronidase, encoded by 702434.4.4306_56.peg or 702434.4.4307_56.peg.
- Diclofenac Acyl Glucuronide + Water => Diclofenac + D-glucuronate + proton in the cytosol. Diclofenac Acyl Glucuronide beta-glucuronidase, encoded by 702434.4.4306_56.peg or 702434.4.4307_56.peg.
- Di-N-Desethylamiodarone Glucuronide Conjugate (DDEA_Glc) + Water => Di-N-Desethylamiodarone (DDEA) + D-glucuronate in the cytosol. Di-N-Desethylamiodarone Glucuronide Conjugate (DDEA_Glc) beta-glucuronidase, encoded by 702434.4.4306_56.peg or 702434.4.4307_56.peg.
- Desmethylastemozole Glucuronide + Water => Desmethylastemizole + D-glucuronate in the cytosol. Desmethylastemozole Glucuronide beta-glucuronidase, encoded by 702434.4.4306_56.peg or 702434.4.4307_56.peg.
- Digoxin 16-Glucuronide + Water => Digoxin + D-glucuronate + proton in the cytosol. Digoxin 16-Glucuronide beta-glucuronidase, encoded by 702434.4.4306_56.peg or 702434.4.4307_56.peg.
- Deleobuvir Glucuronide + Water => Deleobuvir + D-glucuronate + 2 proton in the cytosol. Deleobuvir Glucuronide beta-glucuronidase, encoded by 702434.4.4306_56.peg or 702434.4.4307_56.peg.
- Donepezil Metabolite M11 + Water => 6-O-Desmethyldonepezil + D-glucuronate in the cytosol. Donepezil Metabolite M11 beta-glucuronidase, encoded by 702434.4.4306_56.peg or 702434.4.4307_56.peg.
- Donepezil Metabolite M12 + Water => 5-O-Desmethyl Donepezil + D-glucuronate in the cytosol. Donepezil Metabolite M12 beta-glucuronidase, encoded by 702434.4.4306_56.peg or 702434.4.4307_56.peg.
- Donepezil Metabolite M13 + Water => Donepezil Metabolite M9 + D-glucuronate in the cytosol. Donepezil Metabolite M13 beta-glucuronidase, encoded by 702434.4.4306_56.peg or 702434.4.4307_56.peg.
- Donepezil Metabolite M14 + Water => Donepezil Metabolite M9 + D-glucuronate in the cytosol. Donepezil Metabolite M14 beta-glucuronidase, encoded by 702434.4.4306_56.peg or 702434.4.4307_56.peg.
- Etravarine Dihydroxylated Glucuronide + Water => Etravarine Dihydroxylated (M4, M5, M6) + D-glucuronate + proton in the cytosol. Etravarine Dihydroxylated Glucuronide beta-glucuronidase, encoded by 702434.4.4306_56.peg or 702434.4.4307_56.peg.
- Dihydroxyvoriconazole Glucuronide + Water => Dihydroxyvoriconazole + D-glucuronate + proton in the cytosol. Dihydroxyvoriconazole Glucuronide beta-glucuronidase, encoded by 702434.4.4306_56.peg or 702434.4.4307_56.peg.
- Dextrorphan O-Glucuronide + Water => Dextrorphan + D-glucuronate + proton in the cytosol. Dextrorphan O-Glucuronide beta-glucuronidase, encoded by 702434.4.4306_56.peg or 702434.4.4307_56.peg.
- Efavirenz Glucuronide + Water => Efavirenz + D-glucuronate + proton in the cytosol. Efavirenz Glucuronide beta-glucuronidase, encoded by 702434.4.4306_56.peg or 702434.4.4307_56.peg.
- Eltrombopag Glucuronide (M2) + Water => Eltrombopag + D-glucuronate + proton in the cytosol. Eltrombopag Glucuronide (M2) beta-glucuronidase, encoded by 702434.4.4306_56.peg or 702434.4.4307_56.peg.
- Eltrombopag M4 (Glucuronide Conjugate) + Water => D-glucuronate + proton + Sb_Y (Intermediate Of M4) in the cytosol. Eltrombopag M4 (Glucuronide Conjugate) beta-glucuronidase, encoded by 702434.4.4306_56.peg or 702434.4.4307_56.peg.
- 17beta-estradiol 3-glucosiduronic acid + Water => Estradiol c + D-glucuronate + proton in the cytosol. Estradiol-17-glucuronide beta-glucuronidase, encoded by 702434.4.4306_56.peg or 702434.4.4307_56.peg.
- 16-Glucuronide-estriol + Water => Estriol c + D-glucuronate + proton in the cytosol. Estriol-16-glucuronide beta-glucuronidase, encoded by 702434.4.4306_56.peg or 702434.4.4307_56.peg.
- estrone 3-glucosiduronic acid + Water => Estrone cytosol + D-glucuronate + proton in the cytosol. Estrone-3-glucuronide beta-glucuronidase, encoded by 702434.4.4306_56.peg or 702434.4.4307_56.peg.
- Ezetimibe Glucuronide + Water => Ezetimibe + D-glucuronate in the cytosol. Ezetimibe Glucuronide beta-glucuronidase, encoded by 702434.4.4306_56.peg or 702434.4.4307_56.peg.
- 5-Fluorocytosine + Water + proton => 5-Fluorouracil + Ammonium in the cytosol. Cytosine Deaminase (5-Fluorocytosine), encoded by 702434.4.1557.peg.
- 5-Fluorocytosine + Water + proton => 5-Fluorouracil + Ammonium in the periplasm. Cytosine Deaminase (5-Fluorocytosine), periplasmatic, no gene assigned.
- fluvstatin-glucuronide + Water => fluvastatin + D-glucuronate in the cytosol. fluvstatin-glucuronide beta-glucuronidase, encoded by 702434.4.4306_56.peg or 702434.4.4307_56.peg.
- des-isopropyl-dihydro-fluvastatin-tetranor-glucuronide + Water => des-isopropyl-dihydro-fluvastatin-tetranor + D-glucuronate in the cytosol. des-isopropyl-dihydro-fluvastatin-tetranor-glucuronide beta-glucuronidase, encoded by 702434.4.4306_56.peg or 702434.4.4307_56.peg.
- Galantamine Glucuronide + Water => D-glucuronate + Galantamine in the cytosol. Galantamine Glucuronide beta-glucuronidase, encoded by 702434.4.4306_56.peg or 702434.4.4307_56.peg.
- Gemfibrozil 1-O-Beta-Glucuronide + Water => D-glucuronate + Gemfibrozil + proton in the cytosol. Gemfibrozil 1-O-Beta-Glucuronide beta-glucuronidase, encoded by 702434.4.4306_56.peg or 702434.4.4307_56.peg.
- M3 Glucuronide + Water => D-glucuronate + Gemfibrozil M3 (Benzoic Acid Metabolite) + proton in the cytosol. M3 Glucuronide beta-glucuronidase, encoded by 702434.4.4306_56.peg or 702434.4.4307_56.peg.
- M2 Glucuronide + Water => D-glucuronate + Gemfibrozil M2 (Benzyl Alcohol Metabolite) + proton in the cytosol. M2 Glucuronide beta-glucuronidase, encoded by 702434.4.4306_56.peg or 702434.4.4307_56.peg.